A KEGG organism pathway
Organism: Escherichia coli O157:H7 Xuzhou21 (EHEC) (Prokaryotes > Bacteria > Enterobacteria > Escherichia)
Genes are placed on KEGG's reference pathway by orthology. The organism may not use every step.

[Genes]
- CDCO157_2387: DNA polymerase III subunit theta [K02345; EC 2.7.7.7]
- CDCO157_0210: DNA polymerase III subunit epsilon [K02342; EC 2.7.7.7]
- dnaE (CDCO157_0184): DNA polymerase III subunit alpha [K02337; EC 2.7.7.7]
- CDCO157_0511: DNA polymerase III subunits gamma and tau [K02343; EC 2.7.7.7]
- CDCO157_1412: DNA polymerase III subunit delta' [K02341; EC 2.7.7.7]
- holA (CDCO157_0665): DNA polymerase III subunit delta [K02340; EC 2.7.7.7]
- CDCO157_5016: DNA polymerase III subunit psi [K02344; EC 2.7.7.7]
- CDCO157_4920: DNA polymerase III subunit chi [K02339; EC 2.7.7.7]
- CDCO157_4372: DNA polymerase III subunit beta [K02338; EC 2.7.7.7]
- CDCO157_4717: replicative DNA helicase [K02314; EC 5.6.2.3]
- dnaG (CDCO157_3690): DNA primase [K02316; EC 2.7.7.101]
- CDCO157_4725: single-stranded DNA-binding protein [K03111]
- ssb (CDCO157_A0053): single-stranded DNA-binding protein [K03111]
- rnhA (CDCO157_0209): ribonuclease H [K03469; EC 3.1.26.4]
- rnhB (CDCO157_0183): ribonuclease HII [K03470; EC 3.1.26.4]
- CDCO157_4525: DNA polymerase I [K02335; EC 2.7.7.7]
- ligA (CDCO157_3048): NAD-dependent DNA ligase LigA [K01972; EC 6.5.1.2]
- ligB (CDCO157_4259): NAD-dependent DNA ligase LigB [K01972; EC 6.5.1.2]

This pathway is DNA replication - Escherichia coli O157:H7 Xuzhou21 (EHEC).
KEGG pathway elx03030
Class: Genetic Information Processing > Replication and repair
